Sulfur metabolism in Campylobacter jejuni jejuni M1
Subsystem of AGORA 1.03 Campylobacter jejuni jejuni M1, a genome-scale metabolic model of Campylobacter jejuni jejuni M1. It holds 3 reactions and 2 genes.

reaction | equation | compartment | EC | gene rule | PMID
DMSORdmq: Dimethyl sulfoxide reductase (2-demethylmenaquinone) | 2-Demethylmenaquinol 8 [cytosol] + Dimethyl sulfoxide [extracellular space] => 2-Demethylmenaquinone 8 [cytosol] + Dimethyl sulfide [extracellular space] + H2O [extracellular space] | several | - | - | -
DMSORmq: Dimethyl sulfoxide reductase (Menaquinol) | Dimethyl sulfoxide [extracellular space] + Menaquinol 8 [cytosol] => Dimethyl sulfide [extracellular space] + H2O [extracellular space] + Menaquinone 8 [cytosol] | several | - | - | -
TRDRr: Thioredoxin reductase (EC 1.8.1.9) | H+ + NADPH + Oxidized thioredoxin <=> NADP+ + Reduced thioredoxin | cytosol | - | 645464.7.peg.527 or 645464.7.peg.148 | -

Genes: 645464.7.peg.527, 645464.7.peg.148